One subsystem of AGORA2 Escherichia coli KTE108, a genome-scale metabolic model of Escherichia coli KTE108, version 2.01: 20 reactions and 27 genes.

reaction | equation | compartment | EC | gene rule | PMID
L-aspartate oxidase | L-aspartate + H2O + O2 -> Hydrogen peroxide + Ammonium + Oxaloacetate | cytosol | 1.4.3.16 | A1WU_RS02255 or WP_016247516.1 | -
L-aspartate oxidase | L-aspartate + Fumarate -> H+ + Iminoaspartate + Succinate | cytosol | 1.4.3.16 | - | -
quinolinate synthase | Dihydroxyacetone phosphate + Iminoaspartate -> 2 H2O + phosphate + quinolinate(2-) | cytosol | 4.1.99.- | 1182704.3.2478.peg | -
Nicotinate-Nucleotide Diphosphorylase (Carboxylating) | 2 H+ + 5-Phospho-alpha-D-ribose 1-diphosphate + quinolinate(2-) -> CO2 + Nicotinate D-ribonucleotide + Diphosphate | cytosol | 2.4.2.19 | 1182704.3.1813.peg | -
Nicotinate-Nucleotide Adenylyltransferase | ATP + H+ + Nicotinate D-ribonucleotide -> Deamino-NAD+ + Diphosphate | cytosol | 2.7.7.1, 2.7.7.18 | 1182704.3.2386_4.peg | -
NAD synthase (nh3) | ATP + Deamino-NAD+ + Ammonium -> AMP + H+ + NAD+ + Diphosphate | cytosol | 6.3.1.5, 6.3.5.1 | 1182704.3.3631.peg | -
NAD Synthase (Glutamine-Hydrolysing) | ATP + Deamino-NAD+ + L-glutamine + H2O -> AMP + L-glutamate + H+ + NAD+ + Diphosphate | cytosol | 6.3.5.1 | WP_001410836.1 | -
Nicotinate-nucleotide dimethylbenzimidazole phosphoribosyltransferase | 5,6-Dimethylbenzimidazole + Nicotinate D-ribonucleotide -> N1-(5-Phospho-alpha-D-ribosyl)-5,6-dimethylbenzimidazole + H+ + Nicotinate | cytosol | 2.4.2.21 | A1WU_RS05620 or WP_016247320.1 | -
NAPRTase | H+ + Nicotinate + 5-Phospho-alpha-D-ribose 1-diphosphate -> Nicotinate D-ribonucleotide + Diphosphate | cytosol | 2.4.2.11 | WP_001297200.1 or A1WU_RS11210 | -
Nicotinate D-Ribonucleotide Phosphohydrolase | H2O + Nicotinate D-ribonucleotide -> Nicotinate D-ribonucleoside + phosphate | cytosol | 3.1.3.-, 3.1.3.5 | A1WU_RS13335 | -
nucleotide phosphatase | H+ + Nicotinate + alpha-D-Ribose 1-phosphate <-> Nicotinate D-ribonucleoside + phosphate | cytosol | 2.4.2.1 | A1WU_RS16000 or (WP_001547581.1 or WP_000224877.1) | -
L-aspartate oxidase | L-aspartate + O2 -> Hydrogen peroxide + H+ + Iminoaspartate | cytosol | 1.4.3.16 | 1182704.3.4631.peg | -
NAD Kinase | ATP + NAD+ -> ADP + H+ + NADP+ | cytosol | 2.7.1.23 | A1WU_RS01725 | -
NAD kinase (dTTP) | dTTP + NAD+ -> dTDP + H+ + NADP+ | cytosol | 2.7.1.23 | A1WU_RS01725 | -
NADP phosphatase | H2O + NADP+ -> NAD+ + phosphate | cytosol | 3.1.3.-, 3.1.3.1, 3.1.3.2 | WP_001307855.1 | -
nicotinamide-nucleotide adenylyltransferase | ATP + H+ + NMN -> NAD+ + Diphosphate | cytosol | 2.7.7.1, 2.7.7.18 | A1WU_RS15970 or A1WU_RS12725 | -
NMN phosphatase | ADP + H+ + NMN -> ATP + N-Ribosylnicotinamide | cytosol | 3.1.3.2 | A1WU_RS15970 or A1WU_RS15810 | -
Purine-Nucleoside Phosphorylase | phosphate + N-Ribosylnicotinamide <-> H+ + Nicotinamide + alpha-D-Ribose 1-phosphate | cytosol | 2.4.2.-, 2.4.2.1 | A1WU_RS16000 or (WP_000224877.1 or WP_001547581.1) | -
nicotinamidase | H2O + Nicotinamide -> Nicotinate + Ammonium | cytosol | 3.5.1.19 | A1WU_RS06780 | -
NAD(P) transhydrogenase (B-specific) | NAD+ + NADPH <-> NADH + NADP+ | cytosol | 1.6.1.1 | (A1WU_RS17930 or WP_001120810.1) or A1WU_RS07620 or (A1WU_RS07625 or WP_000014036.1) | -

Genes: A1WU_RS02255, WP_016247516.1, 1182704.3.4631.peg, A1WU_RS01725, WP_001307855.1, 1182704.3.3631.peg, WP_001410836.1, WP_001297200.1, A1WU_RS11210, A1WU_RS15970, A1WU_RS12725, A1WU_RS15810, A1WU_RS06780, 1182704.3.2386_4.peg, A1WU_RS05620, WP_016247320.1, 1182704.3.1813.peg, A1WU_RS16000, WP_001547581.1, WP_000224877.1, A1WU_RS13335, 1182704.3.2478.peg, A1WU_RS17930, WP_001120810.1, A1WU_RS07620, A1WU_RS07625, WP_000014036.1

Subsystem: NAD metabolism